EDA (YiannisVasilas/Project): Valine, leucine and isoleucine degradation
Organism: an organism or community that the file does not name
9 reactions and 43 genes.
The model file names no subsystems; reactions are grouped by the subsystem or pathway that their identifiers have in BiGG, VMH, KEGG or MetaCyc, so a group may be only a fragment of its pathway.

1. Acyl-CoA dehydrogenase, EC 1.3.99.3
   (S)-2-Methylbutanoyl-CoA + FAD ⇌ 2-Methylbut-2-enoyl-CoA + FADH2  (cytosol)

2. enoyl-CoA hydratase, EC 4.2.1.17
   3-Hydroxyisovaleryl-CoA ⇌ 3-Methylcrotonyl-CoA + H2O  (cytosol)
   Genes: 111_91 or 79_15 or 74_27 or 74_28 or 111_213 or 10_24 or 113_90 or 113_72 or 103_1 or 107_89 or 109_8 or 71_21 or 127_113 or 127_52

3. 3-methylcrotonoyl-CoA carboxylase, EC 6.4.1.4
   3-Methylcrotonyl-CoA + ATP + HCO3- ⇌ 3-Methylglutaconyl-CoA + ADP + Orthophosphate  (cytosol)
   Genes: 79_26 or 111_216 or 111_215 or 135_8 or 71_58 or 79_21

4. enoyl-CoA hydratase, EC 4.2.1.17
   (S)-3-Hydroxyisobutyryl-CoA ⇌ 2-Methylprop-2-enoyl-CoA + H2O  (cytosol)
   Genes: 111_91 or 79_15 or 74_27 or 74_28 or 111_213 or 10_24 or 113_90 or 113_72 or 103_1 or 107_89 or 109_8 or 71_21 or 127_113 or 127_52

5. hydroxymethylglutaryl-CoA lyase, EC 4.1.3.4
   (S)-3-Hydroxy-3-methylglutaryl-CoA ⇌ Acetoacetate + Acetyl-CoA + H  (cytosol)
   Genes: 111_214

6. 3-hydroxyacyl-CoA dehydrogenase / short chain enoyl-CoA hydratase, EC 1.1.1.178, 1.1.1.35
   (2S,3S)-3-Hydroxy-2-methylbutanoyl-CoA + NAD ⇌ 2-Methylacetoacetyl-CoA + 2 H + NADH  (cytosol)
   Genes: 74_20 or 118_14 or 79_15 or 112_44 or 74_27 or 44_20 or 74_28 or 87_27 or 113_90 or 103_1 or 107_89 or 69_49 or 109_8 or 127_113 or 127_52 or 128_54

7. 3-hydroxyisobutyryl-coa hydrolase, mitochondrial, EC 3.1.2.4
   (S)-3-Hydroxyisobutyryl-CoA + H2O → (S)-3-Hydroxyisobutyrate + CoA + 2 H  (cytosol)
   Genes: 71_21 or 10_24

8. 3-hydroxyisobutyrate dehydrogenase, EC 1.1.1.31, 1.1.1.35
   (S)-3-Hydroxyisobutyrate + NAD ⇌ H + (S)-Methylmalonatesemialdehyde + NADH  (cytosol)
   Genes: 128_66 or 112_33 or 71_20

9. methylmalonate-semialdehyde dehydrogenase, EC 1.2.1.27
   CoA + (S)-Methylmalonatesemialdehyde + NAD → CO2 + NADH + Propanoyl-CoA  (cytosol)
   Genes: 69_15 or 116_5 or 40_33 or 42_13 or 109_10 or 85_13 or 83_13 or 136_10 or 133_82 or 133_40 or 107_40 or 79_33

Genes: 111_91, 79_15, 74_27, 74_28, 111_213, 10_24, 113_90, 113_72, 103_1, 107_89, 109_8, 71_21, 127_113, 127_52, 69_15, 116_5, 40_33, 42_13, 109_10, 85_13, 83_13, 136_10, 133_82, 133_40, 107_40, 79_33, 111_214, 74_20, 118_14, 112_44, 44_20, 87_27, 69_49, 128_54, 128_66, 112_33, 71_20, 79_26, 111_216, 111_215, 135_8, 71_58, 79_21